Cardiolipin Biosynthesis CL(16:1(11Z)/16:1(9Z)/16:1(11Z)/24:1(9Z)) (SMP0011835, PW012693)

Organism: Saccharomyces cerevisiae
Category: Metabolic

Reactions:
1. Hydrogen Ion + Glycerone phosphate + NADPH => NADP + Glycerol 3-phosphate
2. (2E)-Hexadecenoyl-CoA + Glycerol 3-phosphate => Coenzyme A + 1-palmitoylglycerol 3-phosphate; catalysed by Glycerol-3-phosphate O-acyltransferase (GPT2, SCT1)
3. Palmityl-CoA + 1-palmitoylglycerol 3-phosphate => Coenzyme A + PA(16:1(11Z)/16:1(9Z)); catalysed by oleoyl-CoA: lysophosphatidate acyltransferase (LOA1, ALE1, TGL4, SLC1, TGL5)
4. Transport: PA(16:1(11Z)/16:1(9Z)) [Endoplasmic Reticulum] => PA(16:1(11Z)/16:1(9Z)) [Mitochondrial Outer Membrane]; transporter: ERMES COMPLEX (MMM1, MDM12, MDM10, MDM34)
5. Transport: PA(16:1(11Z)/16:1(9Z)) [Mitochondrial Outer Membrane] => PA(16:1(11Z)/16:1(9Z)) [Inner Membrane]; transporter: Ups1/Mdm35p heterodimer (UPS1, MDM35)
6. Cytidine triphosphate + Hydrogen Ion + PA(16:1(11Z)/16:1(9Z)) => CDP-DG(16:1(11Z)/16:1(9Z)) + Pyrophosphate; catalysed by Phosphatidate cytidylyltransferase (CDS1, TAM41); EC 2.7.7.41
7. CDP-DG(16:1(11Z)/16:1(9Z)) + Glycerol 3-phosphate => Cytidine monophosphate + Hydrogen Ion + PGP(16:1(11Z)/16:1(9Z)); catalysed by CDP-diacylglycerol--glycerol-3-phosphate 3-phosphatidyltransferase (PGS1); EC 2.7.8.5
8. Water + PGP(16:1(11Z)/16:1(9Z)) => PG(16:1(11Z)/16:1(9Z)) + Phosphate; catalysed by Phosphatidylglycerophosphatase GEP4, mitochondrial (GEP4); EC 3.1.3.27
9. CDP-DG(16:1(11Z)/24:1(9Z)) + PG(16:1(11Z)/16:1(9Z)) => Cytidine monophosphate + Hydrogen Ion + CL(16:1(11Z)/16:1(9Z)/16:1(11Z)/24:1(9Z)); catalysed by Cardiolipin synthase (CMP-forming) (CRD1); EC 2.7.8.41
10. CL(16:1(11Z)/16:1(9Z)/16:1(11Z)/24:1(9Z)) => CL(16:1(11Z)/16:1(9Z)/16:1(11Z)/24:1(9Z)) (the change is not specified)
11. CL(16:1(11Z)/16:1(9Z)/16:1(11Z)/24:1(9Z)) => 1-MLCL(0:0/16:0/16:0/16:0); catalysed by lipase Cldp1 (CENPK1137D_3078)
12. 1-MLCL(0:0/16:0/16:0/16:0) => 2-MLCL(16:0/16:0/16:0/0:0)
13. 2-MLCL(16:0/16:0/16:0/0:0) => 2-MLCL(16:0/16:0/16:0/0:0) (the change is not specified)
14. 2-MLCL(16:0/16:0/16:0/0:0) => CL(16:1(11Z)/16:1(9Z)/16:1(11Z)/24:1(9Z)); catalysed by transacylase Taz1p (CENPK1137D_1833)

Proteins:
Glycerol-3-phosphate O-acyltransferase 2 (GPT2, P36148); Glycerol-3-phosphate O-acyltransferase 1 (SCT1, P32784); acyl-CoA:lyso-phospholipid acyltransferase (ALE1, Q08548); Probable 1-acyl-sn-glycerol-3-phosphate acyltransferase (SLC1, P33333); Lipase 4 (TGL4, P36165); Lysophosphatidic acid:oleoyl-CoA acyltransferase 1 (LOA1, Q06508); Lipase 5 (TGL5, Q12043); CDP-diacylglycerol--glycerol-3-phosphate 3-phosphatidyltransferase (PGS1, P25578); Phosphatidate cytidylyltransferase, mitochondrial (TAM41, P53230); Phosphatidylglycerophosphatase GEP4, mitochondrial (GEP4, P38812); Protein UPS1, mitochondrial (UPS1, Q05776); Mitochondrial distribution and morphology protein 34 (MDM34, P53083); Phosphatidate cytidylyltransferase (CDS1, P38221); Mitochondrial distribution and morphology protein 35 (MDM35, O60200); Maintenance of mitochondrial morphology protein 1 (MMM1, P41800); Mitochondrial distribution and morphology protein 10 (MDM10, P18409); Mitochondrial distribution and morphology protein 12 (MDM12, Q92328); Cardiolipin synthase (CMP-forming) (CRD1, Q07560); lipase Cldp1 (CENPK1137D_3078, N1P9W4); transacylase Taz1p (CENPK1137D_1833, N1NWI7)

Metabolites:
(2E)-Hexadecenoyl-CoA; 1-MLCL(0:0/16:0/16:0/16:0); 1-palmitoylglycerol 3-phosphate; 2-MLCL(16:0/16:0/16:0/0:0); CDP-DG(16:1(11Z)/16:1(9Z)); CDP-DG(16:1(11Z)/24:1(9Z)); CL(16:1(11Z)/16:1(9Z)/16:1(11Z)/24:1(9Z)); Coenzyme A; Cytidine monophosphate; Cytidine triphosphate; Glycerol 3-phosphate; Glycerone phosphate; Hydrogen Ion; NADP; NADPH; PA(16:1(11Z)/16:1(9Z)); PG(16:1(11Z)/16:1(9Z)); PGP(16:1(11Z)/16:1(9Z)); Palmityl-CoA; Phosphate; Pyrophosphate; Water

Summary:
The biosynthesis of cardiolipin (CL) begins in the endoplasmic reticulum. Glycerone phosphate interacts with an NADPH resulting in the release of NADP and glycerol 3-phosphate. Glycerol 3-phosphate reacts with glycerol-3-phosphate O-acyltransferase resulting in the release of 1-acyl-sn-glycerol 3-phosphate (lysophosphatidic acid or LysoPA). The resulting compound reacts with an acyl-CoA via lysophosphatidate acyltransferase, resulting in the release of a phosphatidic acid (PA or 1,2-diacyl-sn-glycerol 3-phosphate). Phosphatidic acid is transported to the mitochondrial outer membrane. Once in, it gets transported into the mitochondrial inner membrane. The phosphatidic acid reacts with cytidine triphosphate through a phosphatidate cytidyltransferase resulting in the release of a CDP-diacylglycerol (CDP-DG). The resulting compound reacts with a glycerol 3-phosphate through a CDP-diacylglycerol-glycerol-3-phosphate 3-phosphatidyltransferase resulting in the release of cytidine monophosphate and phosphatidylglycerophosphate (PGP). PGP reacts with phosphatidylglycerophosphatase GEP4 resulting in the release of phosphatidylglycerol (PG). PG reacts with a CDP-DG through a cardiolipin synthase resulting in the release of CL and cytidine monophosphate. Cardiolipin remodelling begins with the removal of an acyl chain to form 1-monolysocardiolipin (1-MLCL) via the lipase Cld1p. This is followed by the enzyme Taz1p transferring an acyl chain from a phospholipid (e.g. phosphatidylcholine) to reform cardiolipin.

References:
PMID 24184646